Pathway: Protein processing in endoplasmic reticulum - Methanobacterium sp. ERen5
KEGG pathway meer04141
Organism: Methanobacterium sp. ERen5 (Prokaryotes > Archaea > Methanobacteriota > Methanobacterium)
Projected from a reference pathway through KEGG orthologs, so not all of it need apply to this organism.
Class: Genetic Information Processing > Folding, sorting and degradation

## Genes
  NKF70_08860: protein translocase SEC61 complex subunit gamma [K07342]
  NKF70_01195: Hsp20/alpha crystallin family protein [K13993]
  NKF70_01280: Hsp20 family protein [K13993]
  NKF70_01720: Hsp20/alpha crystallin family protein [K13993]
  NKF70_10380: Hsp20/alpha crystallin family protein [K13993]
  NKF70_11170: Hsp20/alpha crystallin family protein [K13993]
  NKF70_14155: Hsp20/alpha crystallin family protein [K13993]
  NKF70_14515: Hsp20/alpha crystallin family protein [K13993]
